One subsystem of Lactobacillus collinoides DSM 20515 = JCM 1123 (Tjmoutinho/Lactobacillus), a genome-scale metabolic model of Secundilactobacillus collinoides DSM 20515 = JCM 1123: 4 reactions and 3 genes.
The model file names no subsystems; reactions are grouped by the subsystem or pathway that their identifiers have in BiGG, VMH, KEGG or MetaCyc, so a group may be only a fragment of its pathway.

- CDPcholine + 1-Alkyl-2-acylglycerol ⇌ CMP + H+ + 1-Radyl-2-acyl-sn-glycero-3-phosphocholine in the cytosol. rxn07266 (EC 2.7.8.2), encoded by 1423733_._3_._peg_._4141.
- CMP + 2 H+ + Plasmenylethanolamine ⇌ CDPethanolamine + 1-Alkenyl-2-acylglycerol in the cytosol. rxn07261 (EC 2.7.8.1), encoded by 1423733_._3_._peg_._1895 or 1423733_._3_._peg_._1896.
- CDPethanolamine + 1-Alkyl-2-acylglycerol ⇌ CMP + 2 H+ + 1-Alkyl-2-acylglycerophosphoethanolamine in the cytosol. CDPethanolamine:1-alkyl-2-acylglycerol ethanolaminephosphotransferase (EC 2.7.8.1), encoded by 1423733_._3_._peg_._1895 or 1423733_._3_._peg_._1896.
- CDPcholine + 1-Alkyl-2-acetyl-sn-glycerol ⇌ CMP + H+ + 2-Acetyl-1-alkyl-sn-glycero-3-phosphocholine in the cytosol. CDP-choline:1-alkyl-2-acetylglycerol cholinephosphotransferase (EC 2.7.8.2), encoded by 1423733_._3_._peg_._4141.

Genes: 1423733_._3_._peg_._4141, 1423733_._3_._peg_._1895, 1423733_._3_._peg_._1896

Subsystem: Ether lipid metabolism